# Cardiolipin Biosynthesis CL(18:2(9Z,12Z)/18:1(8Z)/18:1(8Z)/16:0) (PW300778)

Organism: Mus musculus
Category: Metabolic
Propagated by homology from PW219068

## Reactions among these elements
1. Dihydroxyacetone phosphate + NADH => Glycerol 3-phosphate + NAD; enzyme: Glycerol-3-phosphate dehydrogenase [NAD(+)], cytoplasmic (Gpd1)
2. Linoleoyl-CoA + Glycerol 3-phosphate => Coenzyme A + LysoPA(18:2(9Z,12Z)/0:0); enzyme: Glycerol-3-phosphate acyltransferase (Gpam), glycerol-3-phosphate acyltransferase

## Proteins
Glycerol-3-phosphate dehydrogenase [NAD(+)], cytoplasmic (Gpd1, P13707); Glycerol-3-phosphate dehydrogenase [NAD(+)], cytoplasmic (Gpd1, Q5DTS5); 1-Acyl-sn-glycerol-3-phosphate acyltransferase epsilon (Agpat5, Q9D1E8); 1-acyl-sn-glycerol-3-phosphate acyltransferase epsilon (Agpat5, Q8CGN6); Phosphatidate cytidylyltransferase 2 (Cds2, Q99L43); Phosphatidate cytidylyltransferase 2 (Cds2, Q6NSU1); CDP-diacylglycerol--glycerol-3-phosphate 3-phosphatidyltransferase, mitochondrial (Pgs1, Q8BHF7); CDP-diacylglycerol--glycerol-3-phosphate 3-phosphatidyltransferase, mitochondrial (Pgs1, Q8R4R7); Phosphatidylglycerophosphatase and protein-tyrosine phosphatase 1 (Ptpmt1, Q66GT5); Phosphatidylglycerophosphatase and protein-tyrosine phosphatase 1 (Ptpmt1, Q9D622); Glycerol-3-phosphate acyltransferase; Cardiolipin synthase

## Genes in the diagram
Gpam, Crls1

## Metabolites
Coenzyme A; Cytidine monophosphate; Cytidine triphosphate; Dihydroxyacetone phosphate; Glycerol 3-phosphate; Hydrogen Ion; Linoleoyl-CoA; LysoPA(18:2(9Z,12Z)/0:0); NAD; NADH; PG(16:0/16:0); Phosphate; Pyrophosphate; Water

## Description
Cardiolipin (CL) is an important component of the inner mitochondrial membrane where it constitutes about 20% of the total lipid composition. It is essential for the optimal function of numerous enzymes that are involved in mitochondrial energy metabolism (Wikipedia). Cardiolipin biosynthesis occurs mainly in the mitochondria, but there also exists an alternative synthesis route for CDP-diacylglycerol that takes place in the endoplasmic reticulum. This second route may supplement this pathway. All membrane-localized enzymes are coloured dark green in the image. First, dihydroxyacetone phosphate (or glycerone phosphate) from glycolysis is used by the cytosolic enzyme glycerol-3-phosphate dehydrogenase [NAD(+)] to synthesize sn-glycerol 3-phosphate. Second, the mitochondrial outer membrane enzyme glycerol-3-phosphate acyltransferase esterifies an acyl-group to the sn-1 position of sn-glycerol 3-phosphate to form 1-acyl-sn-glycerol 3-phosphate (lysophosphatidic acid or LPA). Third, the enzyme 1-acyl-sn-glycerol-3-phosphate acyltransferase converts LPA into phosphatidic acid (PA or 1,2-diacyl-sn-glycerol 3-phosphate) by esterifying an acyl-group to the sn-2 position of the glycerol backbone. PA is then transferred to the inner mitochondrial membrane to continue cardiolipin synthesis. Fourth, magnesium-dependent phosphatidate cytidylyltransferase catalyzes the conversion of PA into CDP-diacylglycerol. Fifth, CDP-diacylglycerol--glycerol-3-phosphate 3-phosphatidyltransferase synthesizes phosphatidylglycerophosphate (PGP). Sixth, phosphatidylglycerophosphatase and protein-tyrosine phosphatase dephosphorylates PGP to form phosphatidylglycerol (PG). Last, cardiolipin synthase catalyzes the synthesis of cardiolipin by transferring a phosphatidyl group from a second CDP-diacylglycerol to PG. It requires a divalent metal cation cofactor.